A KEGG organism pathway
Organism: Ochrobactrum sp. EEELCW01 (Prokaryotes > Bacteria > Alphaproteobacteria > Ochrobactrum)
Derived from the reference map by orthology, which does not show that the pathway is active here.
Only part of this genome's gene assignments is listed here.

[Reaction sequence 1]
1) L-Arginine => L-Ornithine. L-Arginine + H2O <=> L-Ornithine + Urea (R00551, EC 3.5.3.1). Catalysed by arginase: rocF (GTN27_08995).
2) L-Ornithine => Putrescine. L-Ornithine <=> Putrescine + CO2 (R00670, EC 4.1.1.17). Catalysed by ornithine decarboxylase: GTN27_13635.

[Reaction sequence 2]
1) L-Proline => (S)-1-Pyrroline-5-carboxylate. L-Proline + Quinone <=> (S)-1-Pyrroline-5-carboxylate + Hydroquinone (R01253, EC 1.5.5.2). Catalysed by RHH-type transcriptional regulator, proline utilization regulon repressor / proline dehydrogenase / delta 1-pyrroline-5-carboxylate dehydrogenase: putA (GTN27_16200).
2) (S)-1-Pyrroline-5-carboxylate <=> L-Glutamate 5-semialdehyde. L-Glutamate 5-semialdehyde <=> (S)-1-Pyrroline-5-carboxylate + H2O (R03314). Non-enzymatic.
3) L-Glutamate 5-semialdehyde => L-Glutamate. L-Glutamate 5-semialdehyde + NADP+ + H2O <=> L-Glutamate + NADPH + H+ (R13148, EC 1.2.1.88). Catalysed by RHH-type transcriptional regulator, proline utilization regulon repressor / proline dehydrogenase / delta 1-pyrroline-5-carboxylate dehydrogenase: putA.

[Further reactions]
  Agmatine => Putrescine. Agmatine + H2O <=> Putrescine + Urea (R01157, EC 3.5.3.11). Catalysed by agmatinase: speB (GTN27_04490).
  N4-Acetylaminobutanal => 4-Acetamidobutanoate. N4-Acetylaminobutanal + NAD+ + H2O <=> 4-Acetamidobutanoate + NADH + H+ (R05050, EC 1.2.1.3). Catalysed by aldehyde dehydrogenase (NAD+): GTN27_09870, GTN27_16515, GTN27_20605.
  gamma-L-Glutamylputrescine => gamma-Glutamyl-gamma-aminobutyraldehyde. gamma-L-Glutamylputrescine + H2O + Oxygen <=> gamma-Glutamyl-gamma-aminobutyraldehyde + Ammonia + Hydrogen peroxide (R07415, EC 1.4.3.-). Catalysed by gamma-glutamylputrescine oxidase: GTN27_15475, GTN27_21305.
  4-Aminobutyraldehyde => 4-Aminobutanoate. 4-Aminobutyraldehyde + NADP+ + H2O <=> 4-Aminobutanoate + NADPH + H+ (R01986, EC 1.2.1.3). Catalysed by aldehyde dehydrogenase (NAD+): GTN27_09870, GTN27_16515, GTN27_20605.
  4-Aminobutyraldehyde => 4-Aminobutanoate. 4-Aminobutyraldehyde + NAD+ + H2O <=> 4-Aminobutanoate + NADH + H+ (R02549, EC 1.2.1.19, 1.2.1.3). Catalysed by aldehyde dehydrogenase (NAD+): GTN27_09870, GTN27_16515, GTN27_20605; aminobutyraldehyde dehydrogenase: GTN27_21960.
  Carboxyspermidine => Spermidine. Carboxyspermidine <=> Spermidine + CO2 (R09081, EC 4.1.1.96). Catalysed by carboxynorspermidine decarboxylase: nspC (GTN27_01940).
  Creatinine => N-Methylhydantoin. Creatinine + H2O <=> N-Methylhydantoin + Ammonia (R02922, EC 3.5.4.21). Catalysed by cytosine/creatinine deaminase: GTN27_18825.
  L-Glutamate 5-semialdehyde => L-Glutamate. L-Glutamate 5-semialdehyde + NAD+ + H2O <=> L-Glutamate + NADH + H+ (R00245, EC 1.2.1.88). Catalysed by RHH-type transcriptional regulator, proline utilization regulon repressor / proline dehydrogenase / delta 1-pyrroline-5-carboxylate dehydrogenase: putA.
  (S)-1-Pyrroline-5-carboxylate => L-Glutamate. (S)-1-Pyrroline-5-carboxylate + NAD+ + 2 H2O <=> L-Glutamate + NADH + H+ (R00707, EC 1.2.1.88). Catalysed by RHH-type transcriptional regulator, proline utilization regulon repressor / proline dehydrogenase / delta 1-pyrroline-5-carboxylate dehydrogenase: putA.
  L-4-Hydroxyglutamate semialdehyde => L-erythro-4-Hydroxyglutamate. L-erythro-4-Hydroxyglutamate + NADH + H+ <=> L-4-Hydroxyglutamate semialdehyde + NAD+ + H2O (R05051, EC 1.2.1.88). Catalysed by RHH-type transcriptional regulator, proline utilization regulon repressor / proline dehydrogenase / delta 1-pyrroline-5-carboxylate dehydrogenase: putA.
  L-erythro-4-Hydroxyglutamate => (4R)-4-Hydroxy-2-oxoglutarate. D-Aspartate + (4R)-4-Hydroxy-2-oxoglutarate <=> Oxaloacetate + L-erythro-4-Hydroxyglutamate (R05053, EC 2.6.1.21). Catalysed by D-alanine transaminase: GTN27_09210, GTN27_17575.
  L-1-Pyrroline-3-hydroxy-5-carboxylate => L-erythro-4-Hydroxyglutamate. L-1-Pyrroline-3-hydroxy-5-carboxylate + NAD+ + 2 H2O <=> L-erythro-4-Hydroxyglutamate + NADH + H+ (R04444, EC 1.2.1.88). Catalysed by RHH-type transcriptional regulator, proline utilization regulon repressor / proline dehydrogenase / delta 1-pyrroline-5-carboxylate dehydrogenase: putA.
  L-1-Pyrroline-3-hydroxy-5-carboxylate => L-erythro-4-Hydroxyglutamate. L-1-Pyrroline-3-hydroxy-5-carboxylate + NADP+ + 2 H2O <=> L-erythro-4-Hydroxyglutamate + NADPH + H+ (R04445, EC 1.2.1.88). Catalysed by RHH-type transcriptional regulator, proline utilization regulon repressor / proline dehydrogenase / delta 1-pyrroline-5-carboxylate dehydrogenase: putA.
  Peptide => L-Proline. Peptide + H2O <=> L-Proline + Peptide (R00135, EC 3.4.11.5). Catalysed by proline iminopeptidase: pip (GTN27_01785), pip (GTN27_19315).
  Carboxynorspermidine => Norspermidine. Carboxynorspermidine <=> Norspermidine + CO2 (R09082, EC 4.1.1.96). Catalysed by carboxynorspermidine decarboxylase: nspC.

This pathway is Arginine and proline metabolism - Ochrobactrum sp. EEELCW01.
KEGG pathway ocl00330
Class: Metabolism > Amino acid metabolism

[Modules complete in this genome]
  Polyamine biosynthesis, arginine => ornithine => putrescine (M00134)
  Proline degradation, proline => glutamate (M00970)
